AGORA 1.03 Clostridium cellobioparum DSM 1351 = ATCC 15832: Heme synthesis
Organism: Clostridium cellobioparum DSM 1351 = ATCC 15832
5 reactions and 5 genes.

reaction | equation | compartment | EC | gene rule | PMID
CPPPGO: Coproporphyrinogen Oxidase (O2 Required) | Coproporphyrinogen III + 2 H+ + O2 → 2 CO2 + 2 H2O + Protoporphyrinogen IX | cytosol | 1.3.3.3 | g.240320.CDS.5282 | -
G1SAT: glutamate-1-semialdehyde aminotransferase | L-Glutamate 1-semialdehyde ⇌ 5-Amino-4-oxopentanoate | cytosol | 5.4.3.8 | g.240320.CDS.1683 | -
PPBNGS: Porphobilinogen Synthase | 2 5-Amino-4-oxopentanoate → 2 H2O + H+ + Porphobilinogen | cytosol | 4.2.1.24 | g.240320.CDS.1445 | -
HMBS: Hydroxymethylbilane Synthase | H2O + 4 Porphobilinogen → Hydroxymethylbilane + 4 Ammonium | cytosol | 2.5.1.61, 4.3.1.8 | g.240320.CDS.1146 | -
UPP3S: Uroporphyrinogen-Iii Synthase | Hydroxymethylbilane → H2O + Uroporphyrinogen III | cytosol | 4.2.1.75 | g.240320.CDS.1843 | -

Genes: g.240320.CDS.5282, g.240320.CDS.1683, g.240320.CDS.1146, g.240320.CDS.1445, g.240320.CDS.1843